One subsystem of Sco4_ver4 (Streptomyces_coelicolor-GEM), a genome-scale metabolic model of Streptomyces coelicolor A3(2): 6 reactions and 13 genes.

1. methylmalonyl-CoA mutase, EC 5.4.99.2
   Succinyl-CoA <=> (R)-Methylmalonyl-CoA  (cytoplasm)
   Genes: x(1112) or or or x(744)

2. methylmalonyl-CoA epimerase, EC 5.1.99.1
   (R)-Methylmalonyl-CoA <=> (S)-Methylmalonyl-CoA  (cytoplasm)
   Genes: x(851)

3. methylmalonate-semialdehyde dehydrogenase (malonic semialdehyde), EC 1.2.1.27
   CoA + NAD+ + Malonate semialdehyde => NADH + Acetyl-CoA + CO2  (cytoplasm)
   Genes: x(410)

4. methylmalonate-semialdehyde dehydrogenase (methymalonate semialdehyde), EC 1.2.1.27
   CoA + NAD+ + (S)-Methylmalonate semialdehyde => NADH + CO2 + Propanoyl-CoA  (cytoplasm)
   Genes: x(410)

5. propionyl-CoA carboxylase, EC 6.4.1.3
   ATP + Propanoyl-CoA + Bicarbonate => H+ + ADP + Phosphate + (S)-Methylmalonyl-CoA  (cytoplasm)
   Genes: (x(424) or and or x(425)) or or or (x(663) or and or x(664)) or or or ((x(753) or or or x(1024)) or and or x(754) or and or x(755))

6. methylmalonate-semialdehyde dehydrogenase (methymalonate semialdehyde, non-decarboxylating), EC 1.2.1.18
   CoA + NAD+ + (S)-Methylmalonate semialdehyde => H+ + NADH + (R)-Methylmalonyl-CoA  (cytoplasm)
   Genes: x(410)

Genes: x, 851, 1112, 744, 410, 424, 425, 663, 664, 753, 1024, 754, 755

Subsystem: Propanoate Metabolism